Cardiolipin Biosynthesis CL(18:1(9Z)/20:3(11Z,14Z,17Z)/20:4(5Z,8Z,11Z,14Z)/20:5(5Z,8Z,11Z,14Z,17Z)) (SMP0215475)

Organism: Homo sapiens
Category: Metabolite Pathway / Metabolic

Reactions among these elements:
1. Dihydroxyacetone phosphate + NADH => Glycerol 3-phosphate + NAD; enzyme: Glycerol-3-phosphate dehydrogenase [NAD(+)], cytoplasmic (GPD1)
2. Oleoyl-CoA + Glycerol 3-phosphate => Coenzyme A + LysoPA(18:1(9Z)/0:0); enzyme: Glycerol-3-phosphate acyltransferase (GPAM), glycerol-3-phosphate acyltransferase

Proteins:
Glycerol-3-phosphate dehydrogenase [NAD(+)], cytoplasmic (GPD1, P21695); 1-Acyl-sn-glycerol-3-phosphate acyltransferase epsilon (AGPAT5, Q9NUQ2); Phosphatidate cytidylyltransferase 2 (CDS2, O95674); CDP-diacylglycerol--glycerol-3-phosphate 3-phosphatidyltransferase, mitochondrial (PGS1, Q32NB8); Phosphatidylglycerophosphatase and protein-tyrosine phosphatase 1 (PTPMT1, Q8WUK0); Cardiolipin synthase (CRLS1, Q9UJA2); Glycerol-3-phosphate acyltransferase

Genes in the diagram:
GPAM

Metabolites:
CDP-DG(20:4(5Z,8Z,11Z,14Z)/20:5(5Z,8Z,11Z,14Z,17Z)); Coenzyme A; Cytidine monophosphate; Cytidine triphosphate; Dihydroxyacetone phosphate; Eicosatrienoyl-CoA; Glycerol 3-phosphate; Hydrogen Ion; LysoPA(18:1(9Z)/0:0); NAD; NADH; Oleoyl-CoA; PG(16:0/16:0); Phosphate; Pyrophosphate; Water

Description:
Cardiolipin (CL) is an important component of the inner mitochondrial membrane where it constitutes about 20% of the total lipid composition. It is essential for the optimal function of numerous enzymes that are involved in mitochondrial energy metabolism (Wikipedia). Cardiolipin biosynthesis occurs mainly in the mitochondria, but there also exists an alternative synthesis route for CDP-diacylglycerol that takes place in the endoplasmic reticulum. This second route may supplement this pathway. All membrane-localized enzymes are coloured dark green in the image. First, dihydroxyacetone phosphate (or glycerone phosphate) from glycolysis is used by the cytosolic enzyme glycerol-3-phosphate dehydrogenase [NAD(+)] to synthesize sn-glycerol 3-phosphate. Second, the mitochondrial outer membrane enzyme glycerol-3-phosphate acyltransferase esterifies an acyl-group to the sn-1 position of sn-glycerol 3-phosphate to form 1-acyl-sn-glycerol 3-phosphate (lysophosphatidic acid or LPA). Third, the enzyme 1-acyl-sn-glycerol-3-phosphate acyltransferase converts LPA into phosphatidic acid (PA or 1,2-diacyl-sn-glycerol 3-phosphate) by esterifying an acyl-group to the sn-2 position of the glycerol backbone. PA is then transferred to the inner mitochondrial membrane to continue cardiolipin synthesis. Fourth, magnesium-dependent phosphatidate cytidylyltransferase catalyzes the conversion of PA into CDP-diacylglycerol. Fifth, CDP-diacylglycerol--glycerol-3-phosphate 3-phosphatidyltransferase synthesizes phosphatidylglycerophosphate (PGP). Sixth, phosphatidylglycerophosphatase and protein-tyrosine phosphatase dephosphorylates PGP to form phosphatidylglycerol (PG). Last, cardiolipin synthase catalyzes the synthesis of cardiolipin by transferring a phosphatidyl group from a second CDP-diacylglycerol to PG. It requires a divalent metal cation cofactor.

References:
PMID 16678169, PMID 21173190, PMID 22409430, PMID 18238778, PMID 16460752, PMID 24549054, PMID 7772607, PMID 14702039, PMID 17974005